tarmodelcandida_based on seq (hongzhonglu/AlphaGEM): genome-scale metabolic model of an organism or community that the file does not name
File tarmodelcandida_based on seq.yml in the GitHub repository hongzhonglu/AlphaGEM.

The model has 3857 reactions, 2681 metabolites and 859 genes. Metabolites by compartment: cytosol 841, mitochondrion 324, extracellular space 270, erm 240, lp 145, mitochondrial membrane 145, er 135, compartment p 133, ce 101, vm 86, nucleus 78, gm 71, Golgi apparatus 61, vacuole 51.

Subsystems (reactions, genes):
- Glycerophospholipid metabolism: 424, 26
- Glycerolipid metabolism: 333, 23
- Exchange reaction: 264, 0
- Transport [c, e]: 236, 56
- Inositol phosphate metabolism: 212, 24
- SLIME reaction: 188, 0
- Sphingoglycolipid metabolism: 170, 4
- Transport [c, m]: 126, 29
- Purine metabolism: 92, 47
- Sphingolipid metabolism: 88, 15
- Fatty acid degradation: 82, 5
- Transport [erm, lp]: 78, 0
- Transport [c, erm]: 72, 2
- Transport [ce, erm]: 60, 2
- Pyrimidine metabolism: 54, 30
- Transport [c, v]: 51, 14
- Transport [c, n]: 48, 0
- Transport [c, p]: 45, 4
- Fatty acid biosynthesis: 43, 12
- Steroid biosynthesis: 43, 18
- Biosynthesis of unsaturated fatty acids: 41, 7
- Transport [er, g]: 41, 1
- Transport [erm, gm]: 41, 3
- Transport [erm, vm]: 40, 0
- tRNA metabolism: 39, 38
- Terpenoid backbone biosynthesis: 35, 14
- Transport [c, lp]: 34, 0
- Transport [c, ce]: 33, 6
- Glycine, serine and threonine metabolism: 32, 21
- Cysteine and methionine metabolism: 31, 25
- Transport [erm, mm]: 30, 0
- Transport [c, er]: 29, 4
- Arginine and proline metabolism: 27, 16
- Glycolysis / gluconeogenesis: 26, 25
- N-glycan biosynthesis: 26, 26
- Pyruvate metabolism: 23, 17
- Glutathione metabolism: 23, 22
- Valine, leucine and isoleucine metabolism: 22, 10
- Phenylalanine, tyrosine and tryptophan biosynthesis: 21, 14
- Nicotinate and nicotinamide metabolism: 21, 16
- Tryptophan metabolism: 17, 12
- Transport [c, g]: 17, 5
- Alanine, aspartate and glutamate metabolism: 16, 15
- Porphyrin and chlorophyll metabolism: 16, 19
- Pentose phosphate pathway: 16, 15
- Alternate carbon metabolism: 16, 9
- Folate biosynthesis: 15, 10
- Sulfur metabolism: 15, 11
- Citrate cycle (TCA cycle): 15, 17
- Transport [c, mm]: 15, 1
- Fatty acid ester pathway: 15, 9
- Transport [c, vm]: 14, 1
- Histidine metabolism: 13, 10
- Thiamine metabolism: 13, 6
- Starch and sucrose metabolism: 12, 16
- Ubiquinone and other terpenoid-quinone biosynthesis: 12, 12
- Complex alcohol metabolism: 12, 7
- Dipeptidases: 12, 3
- Riboflavin metabolism: 11, 8
- Vitamin b6 metabolism: 11, 6
- Fructose and mannose metabolism: 11, 9
- Arginine biosynthesis: 11, 9
- Lysine metabolism: 10, 14
- Pantothenate and coa biosynthesis: 10, 9
- Amino sugar and nucleotide sugar metabolism: 10, 12
- Oxidative phosphorylation: 10, 63
- Galactose metabolism: 10, 4
- One carbon pool by folate: 9, 9
- Glycosylphosphatidylinositol (gpi)-anchor biosynthesis: 9, 13
- Tyrosine metabolism: 9, 4
- Growth: 9, 0
- Pentose and glucuronate interconversions: 8, 3
- Glyoxylate and dicarboxylate metabolism: 8, 4
- Transport [erm, n]: 8, 0
- Transport [vm, gm]: 8, 0
- Transport [vm, ce]: 8, 0
- Nitrogen metabolism: 7, 3
- Phenylalanine metabolism: 6, 6
- Arachidonic acid metabolism: 6, 1
- Transport [c, gm]: 6, 0
- Transport [m, mm]: 6, 3
- Methylglyoxal metabolism: 6, 1
- Lipoic acid metabolism: 6, 3
- Biotin metabolism: 5, 4
- C5-branched dibasic acid metabolism: 5, 4
- Transport [erm, er]: 5, 1
- Transport [p, m]: 5, 0
- Phosphatidylinositol signaling system: 4, 1
- Beta-alanine metabolism: 4, 1
- Butanoate metabolism: 3, 2
- Cyclic nucleotide metabolism: 3, 1
- Carnitine metabolism: 3, 2
- Cellular response to anaerobic conditions: 3, 1
- Transport[c, e]: 3, 1
- Ascospore biosynthesis: 2, 1
- Superoxide metabolism: 2, 2
- Other: 2, 2
- Ascorbate and aldarate metabolism: 2, 1
- Taurine and hypotaurine metabolism: 2, 0
- Propanoate metabolism: 1, 0
- Transport [m, v]: 1, 1
- Threonylcarbamoyladenosine metabolism: 1, 1
- Peptidyl-diphthamide biosynthetic process: 1, 1
- DNA repair: 1, 1
- Insect hormone biosynthesis: 1, 1

Biomass reaction biomass pseudoreaction: 55.3 ATP + 55.3 H2O + lipid + protein + carbohydrate + RNA + DNA + cofactor + ion => 55.3 ADP + biomass + 55.3 H+ + 55.3 phosphate